Cardiolipin Biosynthesis CL(8:0/14:0/i-21:0/22:0) (SMP0230493)

Organism: Homo sapiens
Category: Metabolite Pathway / Metabolic

Description:
Cardiolipin (CL) is an important component of the inner mitochondrial membrane where it constitutes about 20% of the total lipid composition. It is essential for the optimal function of numerous enzymes that are involved in mitochondrial energy metabolism (Wikipedia). Cardiolipin biosynthesis occurs mainly in the mitochondria, but there also exists an alternative synthesis route for CDP-diacylglycerol that takes place in the endoplasmic reticulum. This second route may supplement this pathway. All membrane-localized enzymes are coloured dark green in the image. First, dihydroxyacetone phosphate (or glycerone phosphate) from glycolysis is used by the cytosolic enzyme glycerol-3-phosphate dehydrogenase [NAD(+)] to synthesize sn-glycerol 3-phosphate. Second, the mitochondrial outer membrane enzyme glycerol-3-phosphate acyltransferase esterifies an acyl-group to the sn-1 position of sn-glycerol 3-phosphate to form 1-acyl-sn-glycerol 3-phosphate (lysophosphatidic acid or LPA). Third, the enzyme 1-acyl-sn-glycerol-3-phosphate acyltransferase converts LPA into phosphatidic acid (PA or 1,2-diacyl-sn-glycerol 3-phosphate) by esterifying an acyl-group to the sn-2 position of the glycerol backbone. PA is then transferred to the inner mitochondrial membrane to continue cardiolipin synthesis. Fourth, magnesium-dependent phosphatidate cytidylyltransferase catalyzes the conversion of PA into CDP-diacylglycerol. Fifth, CDP-diacylglycerol--glycerol-3-phosphate 3-phosphatidyltransferase synthesizes phosphatidylglycerophosphate (PGP). Sixth, phosphatidylglycerophosphatase and protein-tyrosine phosphatase dephosphorylates PGP to form phosphatidylglycerol (PG). Last, cardiolipin synthase catalyzes the synthesis of cardiolipin by transferring a phosphatidyl group from a second CDP-diacylglycerol to PG. It requires a divalent metal cation cofactor.

Reactions among these elements:
1. Dihydroxyacetone phosphate + NADH => Glycerol 3-phosphate + NAD; enzyme: Glycerol-3-phosphate dehydrogenase [NAD(+)], cytoplasmic (GPD1)
2. Octanoyl-CoA + Glycerol 3-phosphate => Coenzyme A + LysoPA(8:0/0:0); enzyme: Glycerol-3-phosphate acyltransferase (GPAM)
3. LysoPA(8:0/0:0) + Tetradecanoyl-CoA  => Coenzyme A + PA(8:0/14:0); enzyme: 1-Acyl-sn-glycerol-3-phosphate acyltransferase epsilon

Proteins:
Glycerol-3-phosphate dehydrogenase [NAD(+)], cytoplasmic (GPD1, P21695); 1-Acyl-sn-glycerol-3-phosphate acyltransferase epsilon (AGPAT5, Q9NUQ2); Phosphatidate cytidylyltransferase 2 (CDS2, O95674); CDP-diacylglycerol--glycerol-3-phosphate 3-phosphatidyltransferase, mitochondrial (PGS1, Q32NB8); Phosphatidylglycerophosphatase and protein-tyrosine phosphatase 1 (PTPMT1, Q8WUK0); Cardiolipin synthase (CRLS1, Q9UJA2); Glycerol-3-phosphate acyltransferase

Genes in the diagram:
GPAM

Metabolites:
Coenzyme A; Cytidine monophosphate; Cytidine triphosphate; Dihydroxyacetone phosphate; Glycerol 3-phosphate; Hydrogen Ion; LysoPA(8:0/0:0); NAD; NADH; Octanoyl-CoA; PA(8:0/14:0); PG(16:0/16:0); Phosphate; Pyrophosphate; Tetradecanoyl-CoA ; Water

References:
PMID 16678169, PMID 21173190, PMID 22409430, PMID 18238778, PMID 16460752, PMID 24549054, PMID 7772607, PMID 14702039, PMID 17974005